A KEGG organism pathway
Organism: Streptomyces sp. HU2014 (Prokaryotes > Bacteria > Actinomycetota > Streptomyces)
Derived from the reference map by orthology, which does not show that the pathway is active here.
Only part of this genome's gene assignments is listed here.

Reaction sequence 1 (genes listed for only part of it)
1. Sulfate => Adenylyl sulfate. ATP + Sulfate <=> Diphosphate + Adenylyl sulfate (R00529, EC 2.7.7.4). Catalysed by bifunctional enzyme CysN/CysC: cysN (M1P56_25065); sulfate adenylyltransferase subunit 2: cysD (M1P56_15460), cysD (M1P56_24140), cysD (M1P56_25070).
2. Adenylyl sulfate => 3'-Phosphoadenylyl sulfate. ATP + Adenylyl sulfate <=> ADP + 3'-Phosphoadenylyl sulfate (R00509, EC 2.7.1.25). Catalysed by adenylylsulfate kinase: cysC (M1P56_15455), cysC (M1P56_24135); bifunctional enzyme CysN/CysC: cysN.
3. 3'-Phosphoadenylyl sulfate => Sulfite. Reaction R02021.
4. Sulfite => Hydrogen sulfide. Reaction R00858 or R00859.

The pathway described above: Sulfur cycle - Streptomyces sp. HU2014
KEGG pathway sthu01320
Class: Pathway map

Modules complete in this genome
- Assimilatory sulfate reduction, sulfate => H2S (M00176)
